Cytophaga_hutchinsonii_ATCC_33406_SEED_model (yw595/SEED): genome-scale metabolic model of Cytophaga hutchinsonii ATCC 33406
File Seed269798.12.xml in the GitHub repository yw595/SEED.

The model has 1020 reactions, 1037 metabolites and 669 genes. Metabolites by compartment: cytosol 904, extracellular 133.

Subsystems (reactions, genes):
- Reactions with no subsystem: 499, 234
- Exchange and demand reactions: 67, 0
- Fatty Acid Biosynthesis FASII: 34, 26
- pyrimidine conversions: 22, 10
- Methionine Biosynthesis: 16, 16
- TCA Cycle: 14, 16
- Branched-Chain Amino Acid Biosynthesis: 13, 8
- Heme and Siroheme Biosynthesis: 13, 11
- Folate Biosynthesis: 12, 11
- KDO2-Lipid A biosynthesis: 12, 12
- NAD and NADP cofactor biosynthesis global: 12, 10
- De Novo Purine Biosynthesis: 11, 12
- Purine conversions: 11, 11
- Mevalonate Branch of Isoprenoid Biosynthesis: 10, 8
- Coenzyme A Biosynthesis: 10, 8
- Histidine Biosynthesis: 9, 7
- Tryptophan synthesis: 9, 9
- Glutamine, Glutamate, Aspartate and Asparagine Biosynthesis: 8, 14
- Isoleucine degradation: 8, 10
- Pterin biosynthesis: 8, 7
- Riboflavin, FMN and FAD metabolism: 8, 5
- Leucine Degradation and HMG-CoA Metabolism: 8, 7
- Common Pathway For Synthesis of Aromatic Compounds (DAHP synthase to chorismate): 7, 7
- Arginine Biosynthesis: 7, 7
- Sialic Acid Metabolism: 6, 7
- n-Phenylalkanoic acid degradation: 6, 2
- Inorganic Sulfur Assimilation: 6, 6
- Pyridoxin (Vitamin B6) Biosynthesis: 6, 6
- Formaldehyde assimilation: Ribulose monophosphate pathway: 6, 6
- Lysine Biosynthesis DAP Pathway: 6, 6
- Glycolysis and Gluconeogenesis: 5, 7
- Glycerol and Glycerol-3-phosphate Uptake and Utilization: 5, 4
- Valine degradation: 5, 5
- LOS core oligosaccharide biosynthesis: 5, 5
- Menaquinone and Phylloquinone Biosynthesis: 5, 5
- Thiamin biosynthesis: 5, 5
- Pentose phosphate pathway: 4, 4
- Butanol Biosynthesis: 4, 7
- dTDP-rhamnose synthesis: 4, 8
- Ubiquinone Biosynthesis: 4, 4
- Threonine and Homoserine Biosynthesis: 4, 4
- Polyamine Metabolism: 4, 4
- Biotin biosynthesis: 4, 4
- MLST: 4, 4
- Coenzyme B12 biosynthesis: 3, 1
- Pyruvate metabolism II: acetyl-CoA, acetogenesis from pyruvate: 3, 5
- Arginine and Ornithine Degradation: 3, 3
- Isoprenoid Biosynthesis: 3, 2
- Mannose Metabolism: 3, 3
- Glycine cleavage system: 3, 5
- Phenylalanine and Tyrosine Branches from Chorismate: 3, 2
- Entner-Doudoroff Pathway: 3, 2
- Macromolecule biosynthesis: 3, 101
- Inositol catabolism: 2, 1
- Alanine biosynthesis: 2, 2
- Colanic acid biosynthesis: 2, 2
- Lactose and Galactose Uptake and Utilization: 2, 2
- D-ribose utilization: 2, 2
- Carotenoids: 2, 2
- Trehalose Biosynthesis: 2, 1
- One-carbon metabolism by tetrahydropterines: 2, 2
- Proline Synthesis: 2, 1
- Serine Biosynthesis: 2, 3
- Pyruvate metabolism I: anaplerotic reactions, PEP: 2, 2
- Fermentations: Mixed acid: 2, 2
- Methylcitrate cycle: 2, 1
- Histidine Degradation: 2, 2
- Sucrose Metabolism: 2, 1
- Serine-glyoxylate cycle: 2, 2
- Acetyl-CoA fermentation to Butyrate: 1, 1
- CMP-N-acetylneuraminate Biosynthesis: 1, 1
- Teichoic and lipoteichoic acids biosynthesis: 1, 1
- Chitin and N-acetylglucosamine utilization: 1, 1
- Threonine degradation: 1, 1
- Methicillin resistance in Staphylococci: 1, 1
- Fermentations: Lactate: 1, 1
- Siderophore enterobactin biosynthesis and ferric enterbactin transport: 1, 1
- Beta-Glucoside Metabolism: 1, 4
- D-Tagatose and Galactitol Utilization: 1, 2
- Nudix proteins (nucleoside triphosphate hydrolases): 1, 1
- Fructose utilization: 1, 1
- N-linked Glycosylation in Bacteria: 1, 4
- Protein Acetylation and Deacetylation in Bacteria: 1, 1
- Di-Inositol-Phosphate biosynthesis: 1, 1
- Pyruvate Alanine Serine Interconversions: 1, 2
- Protection from Reactive Oxygen Species: 1, 2
- Phenylalanine synthesis: 1, 1
- Methylglyoxal Metabolism: 1, 1
- Aromatic amino acid degradation: 1, 1
- Glycerolipid and Glycerophospholipid Metabolism in Bacteria: 1, 1
- Proline, 4-hydroxyproline uptake and utilization: 1, 1
- Hexitol degradation: 1, 1
- Calvin-Benson cycle: 1, 2
- Catechol branch of beta-ketoadipate pathway: 1, 2
- Ethanolamine utilization: 1, 2
- Lipid A-Ara4N pathway ( Polymyxin resistance ): 1, 2
- tRNA processing: 1, 8
- Glyoxylate bypass: 1, 2
- Glu-tRNA(Gln) transamidation: 1, 1
- Terminal cytochrome C oxidases: 1, 6
- Chorismate Synthesis: 1, 1
- tRNA modification Archaea Henri: 1, 3
- Deoxyribose and Deoxynucleoside Catabolism: 1, 1
- Urea decomposition: 1, 5

Biomass reaction Biomass: 34.7965 H2O + 40.1701 ATP + 0.0035461 NAD + 0.0035461 NADP + 0.0035461 CoA + 0.0035461 FAD + 0.0035461 Pyridoxal phosphate + 0.0035461 S-Adenosyl-L-methionine + 0.256013 L-Glutamate + 0.0035461 Heme + 0.0035461 Mn2+ + 0.595803 Glycine + 0.0035461 Zn2+ + 0.500058 L-Alanine + 0.209101 GTP + 0.333546 L-Lysine + 0.234679 L-Aspartate + 0.0035461 GSH + 0.0035461 Sulfate + 0.288275 L-Arginine + 0.129877 CTP + 0.256013 L-Glutamine + 0.209702 L-Serine + 0.0035461 TPP + 0.0035461 Cu2+ + 0.149341 L-Methionine + 0.140267 UTP + 0.0035461 Ca2+ + 0.0551573 L-Tryptophan + 0.180562 L-Phenylalanine + 0.134251 L-Tyrosine + 0.0889802 L-Cysteine + 0.0035461 Tetrahydrofolate + 0.0035461 Cl- + 0.438657 L-Leucine + 0.0143685 dATP + 0.0035461 Putrescine + 0.0926226 L-Histidine + 0.215426 L-Proline + 0.234679 L-Asparagine + 0.0035461 Co2+ + 0.411598 L-Valine + 0.246647 L-Threonine + 0.0035461 10-Formyltetrahydrofolate + 0.0035461 K+ + 0.0035461 Riboflavin + 0.00912726 dGTP + 0.0035461 Mg_Mg + 0.0035461 Spermidine + 0.282551 L-Isoleucine + 0.0035461 5-Methyltetrahydrofolate + 0.00912726 dCTP + 0.0143685 TTP + 0.0035461 Siroheme + 0.0290879 Bactoprenyl diphosphate + 0.0035461 Fe2+ + 0.0035461 fe3 + 0.0035461 ACP + 0.0035461 2-Demethylmenaquinone 8 + 0.0290879 core oligosaccharide lipid A + 0.0035461 Menaquinone 8 + 0.0425629 phosphatidylethanolamine dioctadecanoyl + 0.0035461 Ubiquinone-8 + 0.0290879 Peptidoglycan polymer (n subunits) + 0.0425629 Diisoheptadecanoylphosphatidylethanolamine + 0.0425629 Dianteisoheptadecanoylphosphatidylethanolamine + Protein biosynthesis + DNA replication + RNA transcription => 40 ADP + 39.9965 Phosphate + 0.602391 PPi + 40 H+ + Biomass + 0.0035461 apo-ACP + 0.0290879 Peptidoglycan polymer (n-1 subunits)